Pathway: Lipopolysaccharide biosynthesis - Vibrio sp. B1Z05
KEGG pathway viq00540
Organism: Vibrio sp. B1Z05 (Prokaryotes > Bacteria > other Gammaproteobacteria > Vibrio)
Projected from a reference pathway through KEGG orthologs, so not all of it need apply to this organism.
Only part of this genome's gene assignments is listed here.
Class: Metabolism > Glycan biosynthesis and metabolism

Reactions:
UDP-3-O-(3-hydroxytetradecanoyl)-N-acetylglucosamine => UDP-3-O-(3-hydroxytetradecanoyl)-D-glucosamine. UDP-3-O-(3-hydroxytetradecanoyl)-N-acetylglucosamine + H2O <=> UDP-3-O-(3-hydroxytetradecanoyl)-D-glucosamine + Acetate (R04587, EC 3.5.1.108). Catalysed by UDP-3-O-[3-hydroxymyristoyl] N-acetylglucosamine deacetylase: lpxC (QV280_01985).
UDP-2,3-bis(3-hydroxytetradecanoyl)glucosamine + Lipid X => Lipid A disaccharide. UDP-2,3-bis(3-hydroxytetradecanoyl)glucosamine + Lipid X <=> UDP + Lipid A disaccharide (R04606, EC 2.4.1.182). Catalysed by lipid-A-disaccharide synthase: lpxB (QV280_09370).
Lipid A disaccharide => 2,3,2'3'-Tetrakis(3-hydroxytetradecanoyl)-D-glucosaminyl-1,6-beta-D-glucosamine 1,4'-bisphosphate. ATP + Lipid A disaccharide <=> ADP + 2,3,2'3'-Tetrakis(3-hydroxytetradecanoyl)-D-glucosaminyl-1,6-beta-D-glucosamine 1,4'-bisphosphate (R04657, EC 2.7.1.130). Catalysed by tetraacyldisaccharide 4'-kinase: lpxK (QV280_04970).
Lauroyl-KDO2-lipid IV(A) => KDO2-lipid A. Tetradecanoyl-[acp] + Lauroyl-KDO2-lipid IV(A) <=> KDO2-lipid A + Acyl-carrier protein (R05075, EC 2.3.1.243). Catalysed by lauroyl-Kdo2-lipid IVA myristoyltransferase: lpxM (QV280_00775).
(9Z)-Hexadec-9-enoyl-KDO2-lipid IV(A) => Palmitoleoyl-myristoyl-KDO2-lipid A. Tetradecanoyl-[acp] + (9Z)-Hexadec-9-enoyl-KDO2-lipid IV(A) <=> Palmitoleoyl-myristoyl-KDO2-lipid A + Acyl-carrier protein (R12197, EC 2.3.1.243). Catalysed by lauroyl-Kdo2-lipid IVA myristoyltransferase: lpxM.
